One subsystem of Bacillus_anthracis_str._Ames_SEED_model (yw595/SEED), a genome-scale metabolic model of Bacillus anthracis str. Ames: 4 reactions and 4 genes.

1. 6-Carboxyhexanoyl-CoA:L-alanine C-carboxyhexanoyltransferase, EC 2.3.1.47
   L-Alanine + H+ + Pimeloyl-CoA -> CoA + CO2 + 8-Amino-7-oxononanoate  (cytosol)
   Genes: peg.4000

2. S-Adenosyl-L-methionine:8-amino-7-oxononanoate aminotransferase, EC 2.6.1.62
   S-Adenosyl-L-methionine + 8-Amino-7-oxononanoate <-> 7-8-Diaminononanoate + S-Adenosyl-4-methylthio-2-oxobutanoate  (cytosol)
   Genes: peg.4002

3. 7,8-Diaminononanoate:carbon-dioxide cyclo-ligase, EC 6.3.3.3
   ATP + CO2 + 7-8-Diaminononanoate -> ADP + Phosphate + 3 H+ + Dethiobiotin  (cytosol)
   Genes: peg.4001

4. Biotin:CoA ligase (AMP-forming), EC 6.2.1.11
   PPi + Biotinyl-5-AMP -> ATP + H+ + BIOT  (cytosol)
   Genes: peg.1438

Genes: peg.4000, peg.1438, peg.4001, peg.4002

Subsystem: Biotin biosynthesis